One subsystem of The Consensus Genome-Scale Metabolic Model of Yeast (cumbof/muODE), a genome-scale metabolic model of Saccharomyces cerevisiae S288C: 49 reactions.

1. 1D-myo-inositol 1,3,4,5,6-pentakisphosphate diffusion
   myo-inositol 1,3,4,5,6-pentakisphosphate [cytoplasm] <-> myo-inositol 1,3,4,5,6-pentakisphosphate [nucleus]

2. 2-oxoglutarate transport
   2-oxoglutarate [cytoplasm] <-> 2-oxoglutarate [nucleus]

3. acetate transport
   acetate [cytoplasm] <-> acetate [nucleus]

4. acetyl-CoA transport
   acetyl-CoA [cytoplasm] <-> acetyl-CoA [nucleus]

5. ADP transport
   ADP [cytoplasm] <-> ADP [nucleus]

6. AMP transport
   AMP [nucleus] <-> AMP [cytoplasm]

7. ATP diffusion
   ATP [cytoplasm] <-> ATP [nucleus]

8. bicarbonate transport
   bicarbonate [cytoplasm] <-> bicarbonate [nucleus]

9. CDP transport
   CDP [cytoplasm] <-> CDP [nucleus]

10. CO2 transport
   CO2 [nucleus] <-> CO2 [cytoplasm]

11. coenzyme A transport
   CoA [cytoplasm] <-> CoA [nucleus]

12. dADP transport
   dADP [cytoplasm] <-> dADP [nucleus]

13. dCDP transport
   dCDP [cytoplasm] <-> dCDP [nucleus]

14. deamino-NAD+ diffusion
   deamido-NAD(+) [cytoplasm] <-> deamido-NAD(+) [nucleus]

15. dGDP transport
   dGDP [cytoplasm] <-> dGDP [nucleus]

16. dUDP diffusion
   dUDP [cytoplasm] <-> dUDP [nucleus]

17. dUMP transport
   dUMP [cytoplasm] <-> dUMP [nucleus]

18. GDP transport
   GDP [cytoplasm] <-> GDP [nucleus]

19. H+ diffusion
   H+ [cytoplasm] <-> H+ [nucleus]

20. hydrogen peroxide transport
   hydrogen peroxide [cytoplasm] <-> hydrogen peroxide [nucleus]

21. inositol hexakisphosphate transport
   myo-inositol hexakisphosphate [cytoplasm] <-> myo-inositol hexakisphosphate [nucleus]

22. L-glutamate transport
   L-glutamate [cytoplasm] <-> L-glutamate [nucleus]

23. L-glutamine transport
   L-glutamine [cytoplasm] <-> L-glutamine [nucleus]

24. nicotinamide diffusion
   nicotinamide [cytoplasm] <-> nicotinamide [nucleus]

25. NMN transport
   NMN [cytoplasm] <-> NMN [nucleus]

26. UMP transport
   UMP [cytoplasm] <-> UMP [nucleus]

27. water diffusion
   H2O [cytoplasm] <-> H2O [nucleus]

28. 1-phosphatidyl-1D-myo-inositol 4,5-bisphosphate (1-16:0, 2-16:1) transport, nucleus-cytoplasm
   1-phosphatidyl-1D-myo-inositol 4,5-bisphosphate (1-16:0, 2-16:1) [nucleus] <-> 1-phosphatidyl-1D-myo-inositol 4,5-bisphosphate (1-16:0, 2-16:1) [cytoplasm]

29. 1-phosphatidyl-1D-myo-inositol 4,5-bisphosphate (1-16:1, 2-16:1) transport, nucleus-cytoplasm
   1-phosphatidyl-1D-myo-inositol 4,5-bisphosphate (1-16:1, 2-16:1) [nucleus] <-> 1-phosphatidyl-1D-myo-inositol 4,5-bisphosphate (1-16:1, 2-16:1) [cytoplasm]

30. 1-phosphatidyl-1D-myo-inositol 4,5-bisphosphate (1-18:0, 2-16:1) transport, nucleus-cytoplasm
   1-phosphatidyl-1D-myo-inositol 4,5-bisphosphate (1-18:0, 2-16:1) [nucleus] <-> 1-phosphatidyl-1D-myo-inositol 4,5-bisphosphate (1-18:0, 2-16:1) [cytoplasm]

31. 1-phosphatidyl-1D-myo-inositol 4,5-bisphosphate (1-18:1, 2-16:1) transport, nucleus-cytoplasm
   1-phosphatidyl-1D-myo-inositol 4,5-bisphosphate (1-18:1, 2-16:1) [nucleus] <-> 1-phosphatidyl-1D-myo-inositol 4,5-bisphosphate (1-18:1, 2-16:1) [cytoplasm]

32. 1-phosphatidyl-1D-myo-inositol 4,5-bisphosphate (1-16:0, 2-18:1) transport, nucleus-cytoplasm
   1-phosphatidyl-1D-myo-inositol 4,5-bisphosphate (1-16:0, 2-18:1) [nucleus] <-> 1-phosphatidyl-1D-myo-inositol 4,5-bisphosphate (1-16:0, 2-18:1) [cytoplasm]

33. 1-phosphatidyl-1D-myo-inositol 4,5-bisphosphate (1-16:1, 2-18:1) transport, nucleus-cytoplasm
   1-phosphatidyl-1D-myo-inositol 4,5-bisphosphate (1-16:1, 2-18:1) [nucleus] <-> 1-phosphatidyl-1D-myo-inositol 4,5-bisphosphate (1-16:1, 2-18:1) [cytoplasm]

34. 1-phosphatidyl-1D-myo-inositol 4,5-bisphosphate (1-18:0, 2-18:1) transport, nucleus-cytoplasm
   1-phosphatidyl-1D-myo-inositol 4,5-bisphosphate (1-18:0, 2-18:1) [nucleus] <-> 1-phosphatidyl-1D-myo-inositol 4,5-bisphosphate (1-18:0, 2-18:1) [cytoplasm]

35. 1-phosphatidyl-1D-myo-inositol 4,5-bisphosphate (1-18:1, 2-18:1) transport, nucleus-cytoplasm
   1-phosphatidyl-1D-myo-inositol 4,5-bisphosphate (1-18:1, 2-18:1) [nucleus] <-> 1-phosphatidyl-1D-myo-inositol 4,5-bisphosphate (1-18:1, 2-18:1) [cytoplasm]

36. diglyceride (1-16:0, 2-16:1) transport, nucleus-cytoplasm
   diglyceride (1-16:0, 2-16:1) [nucleus] <-> diglyceride (1-16:0, 2-16:1) [cytoplasm]

37. diglyceride (1-16:1, 2-16:1) transport, nucleus-cytoplasm
   diglyceride (1-16:1, 2-16:1) [nucleus] <-> diglyceride (1-16:1, 2-16:1) [cytoplasm]

38. diglyceride (1-18:0, 2-16:1) transport, nucleus-cytoplasm
   diglyceride (1-18:0, 2-16:1) [nucleus] <-> diglyceride (1-18:0, 2-16:1) [cytoplasm]

39. diglyceride (1-18:1, 2-16:1) transport, nucleus-cytoplasm
   diglyceride (1-18:1, 2-16:1) [nucleus] <-> diglyceride (1-18:1, 2-16:1) [cytoplasm]

40. diglyceride (1-16:0, 2-18:1) transport, nucleus-cytoplasm
   diglyceride (1-16:0, 2-18:1) [nucleus] <-> diglyceride (1-16:0, 2-18:1) [cytoplasm]

41. diglyceride (1-16:1, 2-18:1) transport, nucleus-cytoplasm
   diglyceride (1-16:1, 2-18:1) [nucleus] <-> diglyceride (1-16:1, 2-18:1) [cytoplasm]

42. diglyceride (1-18:0, 2-18:1) transport, nucleus-cytoplasm
   diglyceride (1-18:0, 2-18:1) [nucleus] <-> diglyceride (1-18:0, 2-18:1) [cytoplasm]

43. diglyceride (1-18:1, 2-18:1) transport, nucleus-cytoplasm
   diglyceride (1-18:1, 2-18:1) [nucleus] <-> diglyceride (1-18:1, 2-18:1) [cytoplasm]

44. ADP-ribose transport
   ADP-ribose [cytoplasm] <-> ADP-ribose [nucleus]
   Note: added after Gapfilling (PR #185); unknown transporter

45. UDP transport
   UDP [cytoplasm] <-> UDP [nucleus]
   Note: added after Gapfilling (PR #185); unknown transporter

46. TRX1 disulphide transport
   TRX1 disulphide [cytoplasm] <-> TRX1 disulphide [nucleus]
   Note: added after Gapfilling (PR #185); seed:rxn13406; unknown transporter

47. (R)-acetoin transport
   (R)-acetoin [cytoplasm] + H+ [cytoplasm] <-> H+ [nucleus] + (R)-acetoin [nucleus]
   Note: added after Gapfilling (PR #185); unknown transporter

48. S-adenosyl-L-methionine transport
   S-adenosyl-L-methionine [cytoplasm] <-> S-adenosyl-L-methionine [nucleus]
   Note: added after Gapfilling (PR #185); seed:rxn09784;unknown transporter

49. polyphosphate transport, c-n
   H+ [cytoplasm] + polyphosphate [cytoplasm] <-> H+ [nucleus] + polyphosphate [nucleus]
   Note: Volatile esters and polyphosphate curation (PR #337)

Subsystem: Transport [c, n]